Transport, periplasmatic in Escherichia coli KTE172 (part 5 of 6)
Subsystem of AGORA2 Escherichia coli KTE172, a genome-scale metabolic model of Escherichia coli KTE172, version 2.01. It holds 1086 reactions.

reaction | equation | compartment | EC | gene rule | PMID
magnesium transport in/out via permease (no H+), periplasmatic | magnesium [cytosol] <=> magnesium [periplasm] | several | - | - | -
Misonidazole Glucuronide diffusion extracellular to periplasm | Misonidazole Glucuronide [extracellular space] <=> Misonidazole Glucuronide [periplasm] | several | - | - | -
Glucuronate transport in via proton symport Misonidazole Glucuronide, periplasmatic | H+ [periplasm] + Misonidazole Glucuronide [periplasm] => H+ [cytosol] + Misonidazole Glucuronide [cytosol] | several | - | - | -
beta-glucuronidase reaction product export Misonidazole, periplasmatic | Misonidazole [cytosol] => Misonidazole [periplasm] | several | - | - | -
Misonidazole diffusion extracellular to periplasm | Misonidazole [extracellular space] <=> Misonidazole [periplasm] | several | - | - | -
Menaquinone Secretion/ Uptake (Menaquinone 8), periplasmatic | Menaquinone 8 [cytosol] <=> Menaquinone 8 [periplasm] | several | - | - | -
Menaquinone 8 diffusion extracellular to periplasm | Menaquinone 8 [extracellular space] <=> Menaquinone 8 [periplasm] | several | - | - | -
Mn2+ diffusion extracellular to periplasm | Mn2+ [extracellular space] <=> Mn2+ [periplasm] | several | - | - | -
manganese transport via ABC system, periplasmatic | ATP [cytosol] + H2O [cytosol] + Mn2+ [periplasm] => ADP [cytosol] + H+ [cytosol] + Mn2+ [cytosol] + phosphate [cytosol] | several | - | - | -
manganese transport in via proton symport, periplasmatic | H+ [periplasm] + Mn2+ [periplasm] => H+ [cytosol] + Mn2+ [cytosol] | several | - | - | -
D-Mannitol diffusion extracellular to periplasm | D-Mannitol [extracellular space] <=> D-Mannitol [periplasm] | several | - | - | -
mannitol transport via PEP:Pyr PTS, periplasmatic | D-Mannitol [periplasm] + Phosphoenolpyruvate [cytosol] => D-Mannitol 1-phosphate [cytosol] + Pyruvate [cytosol] | several | - | - | -
3-(n-Morpholino)Propanesulfonic Acid diffusion extracellular to periplasm | 3-(n-Morpholino)Propanesulfonic Acid [extracellular space] <=> 3-(n-Morpholino)Propanesulfonic Acid [periplasm] | several | - | - | -
MOPS transport via ABC system, periplasmatic | ATP [cytosol] + H2O [cytosol] + 3-(n-Morpholino)Propanesulfonic Acid [periplasm] => ADP [cytosol] + H+ [cytosol] + 3-(n-Morpholino)Propanesulfonic Acid [cytosol] + phosphate [cytosol] | several | - | - | -
Morphine 3-Glucuronide diffusion extracellular to periplasm | Morphine 3-Glucuronide [extracellular space] <=> Morphine 3-Glucuronide [periplasm] | several | - | - | -
Glucuronate transport in via proton symport Morphine 3-Glucuronide, periplasmatic | H+ [periplasm] + Morphine 3-Glucuronide [periplasm] => H+ [cytosol] + Morphine 3-Glucuronide [cytosol] | several | - | - | -
Morphine 6-Glucuronide diffusion extracellular to periplasm | Morphine 6-Glucuronide [extracellular space] <=> Morphine 6-Glucuronide [periplasm] | several | - | - | -
Glucuronate transport in via proton symport Morphine 6-Glucuronide, periplasmatic | H+ [periplasm] + Morphine 6-Glucuronide [periplasm] => H+ [cytosol] + Morphine 6-Glucuronide [cytosol] | several | - | - | -
beta-glucuronidase reaction product export Morphine, periplasmatic | Morphine [cytosol] => Morphine [periplasm] | several | - | - | -
Morphine diffusion extracellular to periplasm | Morphine [extracellular space] <=> Morphine [periplasm] | several | - | - | -
methanesulfonate diffusion extracellular to periplasm | methanesulfonate [extracellular space] <=> methanesulfonate [periplasm] | several | - | - | -
methanesulfonate transport via ABC system (periplasm), periplasmatic | ATP [cytosol] + H2O [cytosol] + methanesulfonate [periplasm] => ADP [cytosol] + H+ [cytosol] + methanesulfonate [cytosol] + phosphate [cytosol] | several | - | - | -
Metronidazole Beta-D-Glucuronide diffusion extracellular to periplasm | Metronidazole Beta-D-Glucuronide [extracellular space] <=> Metronidazole Beta-D-Glucuronide [periplasm] | several | - | - | -
Glucuronate transport in via proton symport Metronidazole Beta-D-Glucuronide, periplasmatic | H+ [periplasm] + Metronidazole Beta-D-Glucuronide [periplasm] => H+ [cytosol] + Metronidazole Beta-D-Glucuronide [cytosol] | several | - | - | -
beta-glucuronidase reaction product export Metronidazole, periplasmatic | Metronidazole [cytosol] => Metronidazole [periplasm] | several | - | - | -
Metronidazole diffusion extracellular to periplasm | Metronidazole [extracellular space] <=> Metronidazole [periplasm] | several | - | - | -
Sodium diffusion extracellular to periplasm | Sodium [extracellular space] <=> Sodium [periplasm] | several | - | - | -
Sodium Proton Antiporter (H:Na Is 1:1), periplasmatic | H+ [periplasm] + Sodium [cytosol] <=> H+ [cytosol] + Sodium [periplasm] | several | - | - | -
Nitrosochloramphenicol diffusion extracellular to periplasm | Nitrosochloramphenicol [extracellular space] <=> Nitrosochloramphenicol [periplasm] | several | - | - | -
Transport of Ammonium ion, periplasmatic | Ammonium [periplasm] <=> Ammonium [cytosol] | several | - | - | -
Ammonium diffusion extracellular to periplasm | Ammonium [extracellular space] <=> Ammonium [periplasm] | several | - | - | -
NMN diffusion extracellular to periplasm | NMN [extracellular space] <=> NMN [periplasm] | several | - | - | -
NMN permease, periplasmatic | NMN [periplasm] => NMN [cytosol] | several | - | - | -
Nitrite diffusion extracellular to periplasm | Nitrite [extracellular space] <=> Nitrite [periplasm] | several | - | - | -
nitrite transport in via proton symport, irreversible, periplasmatic | H+ [periplasm] + Nitrite [periplasm] => H+ [cytosol] + Nitrite [cytosol] | several | - | - | -
nitrate transport in via nitrite antiport, periplasmatic | Nitrite [cytosol] + Nitrate [periplasm] => Nitrite [periplasm] + Nitrate [cytosol] | several | - | - | -
Nitrate diffusion extracellular to periplasm | Nitrate [extracellular space] <=> Nitrate [periplasm] | several | - | - | -
Nisoldipine (M5) Glucuronide diffusion extracellular to periplasm | Nisoldipine (M5) Glucuronide [extracellular space] <=> Nisoldipine (M5) Glucuronide [periplasm] | several | - | - | -
Glucuronate transport in via proton symport Nisoldipine (M5) Glucuronide, periplasmatic | H+ [periplasm] + Nisoldipine (M5) Glucuronide [periplasm] => H+ [cytosol] + Nisoldipine (M5) Glucuronide [cytosol] | several | - | - | -
beta-glucuronidase reaction product export Nisoldipine (M5), periplasmatic | Nisoldipine (M5) [cytosol] => Nisoldipine (M5) [periplasm] | several | - | - | -
Nisoldipine (M5) diffusion extracellular to periplasm | Nisoldipine (M5) [extracellular space] <=> Nisoldipine (M5) [periplasm] | several | - | - | -
Norverapamil Glucuronide diffusion extracellular to periplasm | Norverapamil Glucuronide [extracellular space] <=> Norverapamil Glucuronide [periplasm] | several | - | - | -
Glucuronate transport in via proton symport Norverapamil Glucuronide, periplasmatic | H+ [periplasm] + Norverapamil Glucuronide [periplasm] => H+ [cytosol] + Norverapamil Glucuronide [cytosol] | several | - | - | -
Norverapamil diffusion extracellular to periplasm | Norverapamil [extracellular space] <=> Norverapamil [periplasm] | several | - | - | -
Nitrazepam, Benzalin, Neozepam diffusion extracellular to periplasm | Nitrazepam, Benzalin, Neozepam [extracellular space] <=> Nitrazepam, Benzalin, Neozepam [periplasm] | several | - | - | -
N-Hydroxylated Phenacetin Glucuronide diffusion extracellular to periplasm | N-Hydroxylated Phenacetin Glucuronide [extracellular space] <=> N-Hydroxylated Phenacetin Glucuronide [periplasm] | several | - | - | -
Glucuronate transport in via proton symport N-Hydroxylated Phenacetin Glucuronide, periplasmatic | N-Hydroxylated Phenacetin Glucuronide [periplasm] + H+ [periplasm] => N-Hydroxylated Phenacetin Glucuronide [cytosol] + H+ [cytosol] | several | - | - | -
beta-glucuronidase reaction product export N-Hydroxylated Phenacetin, periplasmatic | N-Hydroxylated Phenacetin [cytosol] => N-Hydroxylated Phenacetin [periplasm] | several | - | - | -
N-Hydroxylated Phenacetin diffusion extracellular to periplasm | N-Hydroxylated Phenacetin [extracellular space] <=> N-Hydroxylated Phenacetin [periplasm] | several | - | - | -
O2 transport in via diffusion, periplasmatic | O2 [periplasm] => O2 [cytosol] | several | - | - | -
O2 diffusion extracellular to periplasm | O2 [extracellular space] <=> O2 [periplasm] | several | - | - | -
octadecanoate (n-C18:0) diffusion extracellular to periplasm | octadecanoate (n-C18:0) [extracellular space] <=> octadecanoate (n-C18:0) [periplasm] | several | - | - | -
Octadecanoate transport via proton symport, periplasmatic | H+ [periplasm] + octadecanoate (n-C18:0) [periplasm] => H+ [cytosol] + octadecanoate (n-C18:0) [cytosol] | several | - | - | -
O-Desmethylepigalantamine Glucuronide diffusion extracellular to periplasm | O-Desmethylepigalantamine Glucuronide [extracellular space] <=> O-Desmethylepigalantamine Glucuronide [periplasm] | several | - | - | -
Glucuronate transport in via proton symport O-Desmethylepigalantamine Glucuronide, periplasmatic | H+ [periplasm] + O-Desmethylepigalantamine Glucuronide [periplasm] => H+ [cytosol] + O-Desmethylepigalantamine Glucuronide [cytosol] | several | - | - | -
beta-glucuronidase reaction product export O-Desmethylepigalantamine, periplasmatic | O-Desmethylepigalantamine [cytosol] => O-Desmethylepigalantamine [periplasm] | several | - | - | -
O-Desmethylepigalantamine diffusion extracellular to periplasm | O-Desmethylepigalantamine [extracellular space] <=> O-Desmethylepigalantamine [periplasm] | several | - | - | -
O-Desmethylgalantamine Glucuronide diffusion extracellular to periplasm | O-Desmethylgalantamine Glucuronide [extracellular space] <=> O-Desmethylgalantamine Glucuronide [periplasm] | several | - | - | -
Glucuronate transport in via proton symport O-Desmethylgalantamine Glucuronide, periplasmatic | H+ [periplasm] + O-Desmethylgalantamine Glucuronide [periplasm] => H+ [cytosol] + O-Desmethylgalantamine Glucuronide [cytosol] | several | - | - | -
beta-glucuronidase reaction product export O-Desmethylgalantamine, periplasmatic | O-Desmethylgalantamine [cytosol] => O-Desmethylgalantamine [periplasm] | several | - | - | -
O-Desmethylgalantamine diffusion extracellular to periplasm | O-Desmethylgalantamine [extracellular space] <=> O-Desmethylgalantamine [periplasm] | several | - | - | -
Etravarine Monohydroxylated Glucuronide (M7) diffusion extracellular to periplasm | Etravarine Monohydroxylated Glucuronide (M7) [extracellular space] <=> Etravarine Monohydroxylated Glucuronide (M7) [periplasm] | several | - | - | -
Glucuronate transport in via proton symport Etravarine Monohydroxylated Glucuronide (M7), periplasmatic | H+ [periplasm] + Etravarine Monohydroxylated Glucuronide (M7) [periplasm] => H+ [cytosol] + Etravarine Monohydroxylated Glucuronide (M7) [cytosol] | several | - | - | -
beta-glucuronidase reaction product export Etravarine Monohydroxylated (M1  M2  M3), periplasmatic | Etravarine Monohydroxylated (M1, M2, M3) [cytosol] => Etravarine Monohydroxylated (M1, M2, M3) [periplasm] | several | - | - | -
Etravarine Monohydroxylated (M1, M2, M3) diffusion extracellular to periplasm | Etravarine Monohydroxylated (M1, M2, M3) [extracellular space] <=> Etravarine Monohydroxylated (M1, M2, M3) [periplasm] | several | - | - | -
Phenobarbital O-Glucuronide diffusion extracellular to periplasm | Phenobarbital O-Glucuronide [extracellular space] <=> Phenobarbital O-Glucuronide [periplasm] | several | - | - | -
Glucuronate transport in via proton symport Phenobarbital O-Glucuronide, periplasmatic | H+ [periplasm] + Phenobarbital O-Glucuronide [periplasm] => H+ [cytosol] + Phenobarbital O-Glucuronide [cytosol] | several | - | - | -
beta-glucuronidase reaction product export P-Hydroxyphenobarbital, periplasmatic | P-Hydroxyphenobarbital [cytosol] => P-Hydroxyphenobarbital [periplasm] | several | - | - | -
P-Hydroxyphenobarbital diffusion extracellular to periplasm | P-Hydroxyphenobarbital [extracellular space] <=> P-Hydroxyphenobarbital [periplasm] | several | - | - | -
Lead diffusion extracellular to periplasm | Lead [extracellular space] <=> Lead [periplasm] | several | - | - | -
Lead (Pb+2) ABC transporter, periplasmatic | ATP [cytosol] + H2O [cytosol] + Lead [cytosol] => ADP [cytosol] + H+ [cytosol] + Lead [periplasm] + phosphate [cytosol] | several | - | - | -
p-Cresol diffusion extracellular to periplasm | p-Cresol [extracellular space] <=> p-Cresol [periplasm] | several | - | - | -
p-cresol transport via proton symport, periplasmatic | H+ [periplasm] + p-Cresol [periplasm] <=> H+ [cytosol] + p-Cresol [cytosol] | several | - | - | -
Protoheme diffusion extracellular to periplasm | Protoheme [extracellular space] <=> Protoheme [periplasm] | several | - | - | -
Heme transport via ABC system, periplasmatic | ATP [cytosol] + H2O [cytosol] + Protoheme [periplasm] => ADP [cytosol] + H+ [cytosol] + Protoheme [cytosol] + phosphate [cytosol] | several | - | - | -
L-phenylalanine diffusion extracellular to periplasm | L-phenylalanine [extracellular space] <=> L-phenylalanine [periplasm] | several | - | - | -
L-phenylalanine transport via proton symport, periplasmatic | H+ [periplasm] + L-phenylalanine [periplasm] => H+ [cytosol] + L-phenylalanine [cytosol] | several | - | - | -
Transport of L-Phenylalanine  via Diffusion, periplasmatic | L-phenylalanine [periplasm] <=> L-phenylalanine [cytosol] | several | - | - | -
3-(3-Hydroxyphenyl)Propionate Glucuronide diffusion extracellular to periplasm | 3-(3-Hydroxyphenyl)Propionate Glucuronide [extracellular space] <=> 3-(3-Hydroxyphenyl)Propionate Glucuronide [periplasm] | several | - | - | -
Glucuronate transport in via proton symport 3-(3-Hydroxyphenyl)Propionate Glucuronide, periplasmatic | H+ [periplasm] + 3-(3-Hydroxyphenyl)Propionate Glucuronide [periplasm] => H+ [cytosol] + 3-(3-Hydroxyphenyl)Propionate Glucuronide [cytosol] | several | - | - | -
beta-glucuronidase reaction product export 3-(3-hydroxyphenyl)propionate, periplasmatic | p-hydroxyphenylpropionic acid [cytosol] => p-hydroxyphenylpropionic acid [periplasm] | several | - | - | -
p-hydroxyphenylpropionic acid diffusion extracellular to periplasm | p-hydroxyphenylpropionic acid [extracellular space] <=> p-hydroxyphenylpropionic acid [periplasm] | several | - | - | -
Phenacetin Glucuronide diffusion extracellular to periplasm | Phenacetin Glucuronide [extracellular space] <=> Phenacetin Glucuronide [periplasm] | several | - | - | -
Glucuronate transport in via proton symport Phenacetin Glucuronide, periplasmatic | H+ [periplasm] + Phenacetin Glucuronide [periplasm] => H+ [cytosol] + Phenacetin Glucuronide [cytosol] | several | - | - | -
Pimelate diffusion extracellular to periplasm | Pimelate [extracellular space] <=> Pimelate [periplasm] | several | - | - | -
pimelate transport via diffusion, reversible, periplasmatic | Pimelate [periplasm] <=> Pimelate [cytosol] | several | - | - | -
phosphate transport via ABC system, periplasmatic | ATP [cytosol] + H2O [cytosol] + phosphate [periplasm] => ADP [cytosol] + H+ [cytosol] + 2 phosphate [cytosol] | several | - | - | -
PIt6b irreversible, periplasmatic | H+ [periplasm] + phosphate [periplasm] => H+ [cytosol] + phosphate [cytosol] | several | - | - | -
PIt7ir, periplasmatic | 3 Sodium [periplasm] + phosphate [periplasm] => 3 Sodium [cytosol] + phosphate [cytosol] | several | - | - | -
hydrogenphosphate diffusion extracellular to periplasm | phosphate [extracellular space] <=> phosphate [periplasm] | several | - | - | -
(R)-Pantothenate diffusion extracellular to periplasm | (R)-Pantothenate [extracellular space] <=> (R)-Pantothenate [periplasm] | several | - | - | -
Pantothenate sodium symporter, periplasmatic | Sodium [periplasm] + (R)-Pantothenate [periplasm] => Sodium [cytosol] + (R)-Pantothenate [cytosol] | several | - | - | -
Diphosphate export via proton symport, periplasmatic | H+ [cytosol] + Diphosphate [cytosol] => H+ [periplasm] + Diphosphate [periplasm] | several | - | - | -
Diphosphate diffusion extracellular to periplasm | Diphosphate [extracellular space] <=> Diphosphate [periplasm] | several | - | - | -
Phenylpropanoate diffusion extracellular to periplasm | Phenylpropanoate [extracellular space] <=> Phenylpropanoate [periplasm] | several | - | - | -
3-phenylpropionate transport via proton symport, reversible, periplasmatic | H+ [periplasm] + Phenylpropanoate [periplasm] <=> H+ [cytosol] + Phenylpropanoate [cytosol] | several | - | - | -
Probenecid Acyl Beta-D-Glucuronide diffusion extracellular to periplasm | Probenecid Acyl Beta-D-Glucuronide [extracellular space] <=> Probenecid Acyl Beta-D-Glucuronide [periplasm] | several | - | - | -
Glucuronate transport in via proton symport Probenecid Acyl Beta-D-Glucuronide, periplasmatic | H+ [periplasm] + Probenecid Acyl Beta-D-Glucuronide [periplasm] => H+ [cytosol] + Probenecid Acyl Beta-D-Glucuronide [cytosol] | several | - | - | -
beta-glucuronidase reaction product export Probenecid, periplasmatic | Probenecid [cytosol] => Probenecid [periplasm] | several | - | - | -
Probenecid diffusion extracellular to periplasm | Probenecid [extracellular space] <=> Probenecid [periplasm] | several | - | - | -
Prontosil Glucuronide diffusion extracellular to periplasm | Prontosil Glucuronide [extracellular space] <=> Prontosil Glucuronide [periplasm] | several | - | - | -
Glucuronate transport in via proton symport Prontosil Glucuronide, periplasmatic | H+ [periplasm] + Prontosil Glucuronide [periplasm] => H+ [cytosol] + Prontosil Glucuronide [cytosol] | several | - | - | -
beta-glucuronidase reaction product export Prontosil, periplasmatic | Prontosil [cytosol] => Prontosil [periplasm] | several | - | - | -
Prontosil diffusion extracellular to periplasm | Prontosil [extracellular space] <=> Prontosil [periplasm] | several | - | - | -
Propranolol Glucuronide diffusion extracellular to periplasm | Propranolol Glucuronide [extracellular space] <=> Propranolol Glucuronide [periplasm] | several | - | - | -
Glucuronate transport in via proton symport Propranolol Glucuronide, periplasmatic | H+ [periplasm] + Propranolol Glucuronide [periplasm] => H+ [cytosol] + Propranolol Glucuronide [cytosol] | several | - | - | -
beta-glucuronidase reaction product export Propranolol, periplasmatic | Propranolol [cytosol] => Propranolol [periplasm] | several | - | - | -
Propranolol diffusion extracellular to periplasm | Propranolol [extracellular space] <=> Propranolol [periplasm] | several | - | - | -
L-proline diffusion extracellular to periplasm | L-proline [extracellular space] <=> L-proline [periplasm] | several | - | - | -
Transport of Proline via Pat4, periplasmatic | L-proline [periplasm] <=> L-proline [cytosol] | several | - | - | -
L-proline transport via ABC system, periplasmatic | ATP [cytosol] + H2O [cytosol] + L-proline [periplasm] => ADP [cytosol] + H+ [cytosol] + phosphate [cytosol] + L-proline [cytosol] | several | - | - | -
L proline transport in via proton symport, periplasmatic | H+ [periplasm] + L-proline [periplasm] => H+ [cytosol] + L-proline [cytosol] | several | - | - | -
Na+/Proline-L Symporter, periplasmatic | Sodium [periplasm] + L-proline [periplasm] => Sodium [cytosol] + L-proline [cytosol] | several | - | - | -
Paroxetine Mii Glucuronide diffusion extracellular to periplasm | Paroxetine Mii Glucuronide [extracellular space] <=> Paroxetine Mii Glucuronide [periplasm] | several | - | - | -
Glucuronate transport in via proton symport Paroxetine Mii Glucuronide, periplasmatic | H+ [periplasm] + Paroxetine Mii Glucuronide [periplasm] => H+ [cytosol] + Paroxetine Mii Glucuronide [cytosol] | several | - | - | -
beta-glucuronidase reaction product export Paroxetine Mii, periplasmatic | Paroxetine Mii [cytosol] => Paroxetine Mii [periplasm] | several | - | - | -
Paroxetine Mii diffusion extracellular to periplasm | Paroxetine Mii [extracellular space] <=> Paroxetine Mii [periplasm] | several | - | - | -
Paroxetine Mi Glucuronide diffusion extracellular to periplasm | Paroxetine Mi Glucuronide [extracellular space] <=> Paroxetine Mi Glucuronide [periplasm] | several | - | - | -
Glucuronate transport in via proton symport Paroxetine Mi Glucuronide, periplasmatic | H+ [periplasm] + Paroxetine Mi Glucuronide [periplasm] => H+ [cytosol] + Paroxetine Mi Glucuronide [cytosol] | several | - | - | -
beta-glucuronidase reaction product export Paroxetine Mi, periplasmatic | Paroxetine Mi [cytosol] => Paroxetine Mi [periplasm] | several | - | - | -
Paroxetine Mi diffusion extracellular to periplasm | Paroxetine Mi [extracellular space] <=> Paroxetine Mi [periplasm] | several | - | - | -
Putrescine diffusion extracellular to periplasm | Putrescine [extracellular space] <=> Putrescine [periplasm] | several | - | - | -
Putrescine-ABC transport, periplasmatic | ATP [cytosol] + H2O [cytosol] + Putrescine [periplasm] => ADP [cytosol] + H+ [cytosol] + phosphate [cytosol] + Putrescine [cytosol] | several | 3.6.3.31 | - | -
pitavastatin-glucuronide diffusion extracellular to periplasm | pitavastatin-glucuronide [extracellular space] <=> pitavastatin-glucuronide [periplasm] | several | - | - | -
Glucuronate transport in via proton symport pitavastatin-glucuronide, periplasmatic | H+ [periplasm] + pitavastatin-glucuronide [periplasm] => H+ [cytosol] + pitavastatin-glucuronide [cytosol] | several | - | - | -
beta-glucuronidase reaction product export pitavastatin, periplasmatic | pitavastatin [cytosol] => pitavastatin [periplasm] | several | - | - | -
pitavastatin diffusion extracellular to periplasm | pitavastatin [extracellular space] <=> pitavastatin [periplasm] | several | - | - | -
pravastatin glucuronide diffusion extracellular to periplasm | pravastatin glucuronide [extracellular space] <=> pravastatin glucuronide [periplasm] | several | - | - | -
Glucuronate transport in via proton symport pravastatin glucuronide, periplasmatic | H+ [periplasm] + pravastatin glucuronide [periplasm] => H+ [cytosol] + pravastatin glucuronide [cytosol] | several | - | - | -
beta-glucuronidase reaction product export pravastatin, periplasmatic | pravastatin [cytosol] => pravastatin [periplasm] | several | - | - | -
pravastatin diffusion extracellular to periplasm | pravastatin [extracellular space] <=> pravastatin [periplasm] | several | - | - | -
Lactam N-Glucuronide Of R406 diffusion extracellular to periplasm | Lactam N-Glucuronide Of R406 [extracellular space] <=> Lactam N-Glucuronide Of R406 [periplasm] | several | - | - | -
Glucuronate transport in via proton symport Lactam N-Glucuronide Of R406, periplasmatic | H+ [periplasm] + Lactam N-Glucuronide Of R406 [periplasm] => H+ [cytosol] + Lactam N-Glucuronide Of R406 [cytosol] | several | - | - | -
beta-glucuronidase reaction product export R406, periplasmatic | R406 [cytosol] => R406 [periplasm] | several | - | - | -
R406 diffusion extracellular to periplasm | R406 [extracellular space] <=> R406 [periplasm] | several | - | - | -
Glucuronide R529 diffusion extracellular to periplasm | Glucuronide R529 [extracellular space] <=> Glucuronide R529 [periplasm] | several | - | - | -
Glucuronate transport in via proton symport Glucuronide R529, periplasmatic | H+ [periplasm] + Glucuronide R529 [periplasm] => H+ [cytosol] + Glucuronide R529 [cytosol] | several | - | - | -
beta-glucuronidase reaction product export R529, periplasmatic | R529 [cytosol] => R529 [periplasm] | several | - | - | -
R529 diffusion extracellular to periplasm | R529 [extracellular space] <=> R529 [periplasm] | several | - | - | -
R788 (Fostamatinib) diffusion extracellular to periplasm | R788 (Fostamatinib) [extracellular space] <=> R788 (Fostamatinib) [periplasm] | several | - | - | -
regorafenib-N-?î?Ö-glucuronide diffusion extracellular to periplasm | regorafenib-N-ß-glucuronide [extracellular space] <=> regorafenib-N-ß-glucuronide [periplasm] | several | - | - | -
Glucuronate transport in via proton symport regorafenib-glucuronide, periplasmatic | H+ [periplasm] + regorafenib-N-ß-glucuronide [periplasm] => H+ [cytosol] + regorafenib-N-ß-glucuronide [cytosol] | several | - | - | -
beta-glucuronidase reaction product export regorafenib, periplasmatic | Regorafenib [cytosol] => Regorafenib [periplasm] | several | - | - | -
Regorafenib diffusion extracellular to periplasm | Regorafenib [extracellular space] <=> Regorafenib [periplasm] | several | - | - | -
Repaglinide Acyl-Beta-D-Glucuronide diffusion extracellular to periplasm | Repaglinide Acyl-Beta-D-Glucuronide [extracellular space] <=> Repaglinide Acyl-Beta-D-Glucuronide [periplasm] | several | - | - | -
Glucuronate transport in via proton symport Repaglinide Acyl-Beta-D-Glucuronide, periplasmatic | H+ [periplasm] + Repaglinide Acyl-Beta-D-Glucuronide [periplasm] => H+ [cytosol] + Repaglinide Acyl-Beta-D-Glucuronide [cytosol] | several | - | - | -
beta-glucuronidase reaction product export Repaglinide, periplasmatic | Repaglinide [cytosol] => Repaglinide [periplasm] | several | - | - | -
Repaglinide diffusion extracellular to periplasm | Repaglinide [extracellular space] <=> Repaglinide [periplasm] | several | - | - | -
D-ribose diffusion extracellular to periplasm | D-ribose [extracellular space] <=> D-ribose [periplasm] | several | - | - | -
D-ribose transport via ABC system, periplasmatic | ATP [cytosol] + H2O [cytosol] + D-ribose [periplasm] => ADP [cytosol] + H+ [cytosol] + phosphate [cytosol] + D-ribose [cytosol] | several | 3.6.3.17 | - | -
D-ribose transport out via ABC system, periplasmatic | ATP [cytosol] + H2O [cytosol] + D-ribose [cytosol] => ADP [cytosol] + H+ [cytosol] + phosphate [cytosol] + D-ribose [periplasm] | several | - | - | -
L-Rhamnose diffusion extracellular to periplasm | L-Rhamnose [extracellular space] <=> L-Rhamnose [periplasm] | several | - | - | -
L-rhamnose transport via proton symport, periplasmatic | H+ [periplasm] + L-Rhamnose [periplasm] <=> H+ [cytosol] + L-Rhamnose [cytosol] | several | - | - | -
SKF 104557 Carbamyl Glucuronide diffusion extracellular to periplasm | SKF 104557 Carbamyl Glucuronide [extracellular space] <=> SKF 104557 Carbamyl Glucuronide [periplasm] | several | - | - | -
Glucuronate transport in via proton symport SKF 104557 Carbamyl Glucuronide, periplasmatic | H+ [periplasm] + SKF 104557 Carbamyl Glucuronide [periplasm] => H+ [cytosol] + SKF 104557 Carbamyl Glucuronide [cytosol] | several | - | - | -
beta-glucuronidase reaction product export SKF 104557  (N-Despropyl Ropinirole), periplasmatic | SKF 104557 (N-Despropyl Ropinirole) [cytosol] => SKF 104557 (N-Despropyl Ropinirole) [periplasm] | several | - | - | -
SKF 104557  (N-Despropyl Ropinirole) diffusion extracellular to periplasm | SKF 104557 (N-Despropyl Ropinirole) [extracellular space] <=> SKF 104557 (N-Despropyl Ropinirole) [periplasm] | several | - | - | -
SKF 96990 Glucuronide diffusion extracellular to periplasm | SKF 96990 Glucuronide [extracellular space] <=> SKF 96990 Glucuronide [periplasm] | several | - | - | -
Glucuronate transport in via proton symport SKF 96990 Glucuronide, periplasmatic | H+ [periplasm] + SKF 96990 Glucuronide [periplasm] => H+ [cytosol] + SKF 96990 Glucuronide [cytosol] | several | - | - | -
beta-glucuronidase reaction product export SKF 96990, periplasmatic | SKF 96990 [cytosol] => SKF 96990 [periplasm] | several | - | - | -
SKF 96990 diffusion extracellular to periplasm | SKF 96990 [extracellular space] <=> SKF 96990 [periplasm] | several | - | - | -
SKF 89124 Glucuronide diffusion extracellular to periplasm | SKF 89124 Glucuronide [extracellular space] <=> SKF 89124 Glucuronide [periplasm] | several | - | - | -
Glucuronate transport in via proton symport SKF 89124 Glucuronide, periplasmatic | H+ [periplasm] + SKF 89124 Glucuronide [periplasm] => H+ [cytosol] + SKF 89124 Glucuronide [cytosol] | several | - | - | -
beta-glucuronidase reaction product export Hydroxy Ropinirole, periplasmatic | Hydroxy Ropinirole [cytosol] => Hydroxy Ropinirole [periplasm] | several | - | - | -
Hydroxy Ropinirole diffusion extracellular to periplasm | Hydroxy Ropinirole [extracellular space] <=> Hydroxy Ropinirole [periplasm] | several | - | - | -
rosuvastatin-glucuronide diffusion extracellular to periplasm | rosuvastatin-glucuronide [extracellular space] <=> rosuvastatin-glucuronide [periplasm] | several | - | - | -
Glucuronate transport in via proton symport rosuvastatin-glucuronide, periplasmatic | H+ [periplasm] + rosuvastatin-glucuronide [periplasm] => H+ [cytosol] + rosuvastatin-glucuronide [cytosol] | several | - | - | -
beta-glucuronidase reaction product export rosuvastatin, periplasmatic | rosuvastatin [cytosol] => rosuvastatin [periplasm] | several | - | - | -
rosuvastatin diffusion extracellular to periplasm | rosuvastatin [extracellular space] <=> rosuvastatin [periplasm] | several | - | - | -
R-6-Hydroxywarfarin Glucuronate diffusion extracellular to periplasm | R-6-Hydroxywarfarin Glucuronate [extracellular space] <=> R-6-Hydroxywarfarin Glucuronate [periplasm] | several | - | - | -
Glucuronate transport in via proton symport R-6-Hydroxywarfarin Glucuronate, periplasmatic | R-6-Hydroxywarfarin Glucuronate [periplasm] + H+ [periplasm] => R-6-Hydroxywarfarin Glucuronate [cytosol] + H+ [cytosol] | several | - | - | -
beta-glucuronidase reaction product export R-6-Hydroxywarfarin, periplasmatic | R-6-Hydroxywarfarin [cytosol] => R-6-Hydroxywarfarin [periplasm] | several | - | - | -
R-6-Hydroxywarfarin diffusion extracellular to periplasm | R-6-Hydroxywarfarin [extracellular space] <=> R-6-Hydroxywarfarin [periplasm] | several | - | - | -
R-7-Hydroxy Warfarin Glucuronate diffusion extracellular to periplasm | R-7-Hydroxy Warfarin Glucuronate [extracellular space] <=> R-7-Hydroxy Warfarin Glucuronate [periplasm] | several | - | - | -
Glucuronate transport in via proton symport R-7-Hydroxy Warfarin Glucuronate, periplasmatic | R-7-Hydroxy Warfarin Glucuronate [periplasm] + H+ [periplasm] => R-7-Hydroxy Warfarin Glucuronate [cytosol] + H+ [cytosol] | several | - | - | -
beta-glucuronidase reaction product export R-7-Hydroxywarfarin, periplasmatic | R-7-Hydroxywarfarin [cytosol] => R-7-Hydroxywarfarin [periplasm] | several | - | - | -
R-7-Hydroxywarfarin diffusion extracellular to periplasm | R-7-Hydroxywarfarin [extracellular space] <=> R-7-Hydroxywarfarin [periplasm] | several | - | - | -
R-8-Hydroxywarfarin Glucuronate diffusion extracellular to periplasm | R-8-Hydroxywarfarin Glucuronate [extracellular space] <=> R-8-Hydroxywarfarin Glucuronate [periplasm] | several | - | - | -
Glucuronate transport in via proton symport R-8-Hydroxywarfarin Glucuronate, periplasmatic | R-8-Hydroxywarfarin Glucuronate [periplasm] + H+ [periplasm] => R-8-Hydroxywarfarin Glucuronate [cytosol] + H+ [cytosol] | several | - | - | -
beta-glucuronidase reaction product export R-8-Hydroxywarfarin, periplasmatic | R-8-Hydroxywarfarin [cytosol] => R-8-Hydroxywarfarin [periplasm] | several | - | - | -
R-8-Hydroxywarfarin diffusion extracellular to periplasm | R-8-Hydroxywarfarin [extracellular space] <=> R-8-Hydroxywarfarin [periplasm] | several | - | - | -
Salicin diffusion extracellular to periplasm | Salicin [extracellular space] <=> Salicin [periplasm] | several | - | - | -
salicin transport via PEP:Pyr PTS, periplasmatic | Phosphoenolpyruvate [cytosol] + Salicin [periplasm] => Pyruvate [cytosol] + Salicin 6-phosphate [cytosol] | several | - | - | -
D-glucitol diffusion extracellular to periplasm | D-glucitol [extracellular space] <=> D-glucitol [periplasm] | several | - | - | -
D sorbitol transport via PEPPyr PTS, periplasmatic | Phosphoenolpyruvate [cytosol] + D-glucitol [periplasm] => Pyruvate [cytosol] + D-Sorbitol 6-phosphate [cytosol] | several | - | - | -
beta-glucuronidase reaction product export Sb-611855 (Intermediate Of M3), periplasmatic | Sb-611855 (Intermediate Of M3) [cytosol] => Sb-611855 (Intermediate Of M3) [periplasm] | several | - | - | -
Sb-611855 (Intermediate Of M3) diffusion extracellular to periplasm | Sb-611855 (Intermediate Of M3) [extracellular space] <=> Sb-611855 (Intermediate Of M3) [periplasm] | several | - | - | -
beta-glucuronidase reaction product export Sb_Y (Intermediate Of M4), periplasmatic | Sb_Y (Intermediate Of M4) [cytosol] => Sb_Y (Intermediate Of M4) [periplasm] | several | - | - | -
Sb_Y (Intermediate Of M4) diffusion extracellular to periplasm | Sb_Y (Intermediate Of M4) [extracellular space] <=> Sb_Y (Intermediate Of M4) [periplasm] | several | - | - | -
SCH 488128 diffusion extracellular to periplasm | SCH 488128 [extracellular space] <=> SCH 488128 [periplasm] | several | - | - | -